Organism: Saccharomyces cerevisiae
Category: Metabolite Pathway / Metabolic

## Description
The biosynthesis of cardiolipin (CL) begins in the endoplasmic reticulum. Glycerone phosphate interacts with an NADPH resulting in the release of NADP and glycerol 3-phosphate. Glycerol 3-phosphate reacts with glycerol-3-phosphate O-acyltransferase resulting in the release of 1-acyl-sn-glycerol 3-phosphate (lysophosphatidic acid or LysoPA). The resulting compound reacts with an acyl-CoA via lysophosphatidate acyltransferase, resulting in the release of a phosphatidic acid (PA or 1,2-diacyl-sn-glycerol 3-phosphate). Phosphatidic acid is transported to the mitochondrial outer membrane. Once in, it gets transported into the mitochondrial inner membrane. The phosphatidic acid reacts with cytidine triphosphate through a phosphatidate cytidyltransferase resulting in the release of a CDP-diacylglycerol (CDP-DG). The resulting compound reacts with a glycerol 3-phosphate through a CDP-diacylglycerol-glycerol-3-phosphate 3-phosphatidyltransferase resulting in the release of cytidine monophosphate and phosphatidylglycerophosphate (PGP). PGP reacts with phosphatidylglycerophosphatase GEP4 resulting in the release of phosphatidylglycerol (PG). PG reacts with a CDP-DG through a cardiolipin synthase resulting in the release of CL and cytidine monophosphate. Cardiolipin remodelling begins with the removal of an acyl chain to form 1-monolysocardiolipin (1-MLCL) via the lipase Cld1p. This is followed by the enzyme Taz1p transferring an acyl chain from a phospholipid (e.g. phosphatidylcholine) to reform cardiolipin.

## Steps
1. Hydrogen Ion + Glycerone phosphate + NADPH => NADP + Glycerol 3-phosphate
2. (2E)-Hexadecenoyl-CoA + Glycerol 3-phosphate => Coenzyme A + 1-palmitoylglycerol 3-phosphate; catalysed by Glycerol-3-phosphate O-acyltransferase (GPT2, SCT1)
3. Palmityl-CoA + 1-palmitoylglycerol 3-phosphate => Coenzyme A + PA(14:1(11Z)/15:0); catalysed by oleoyl-CoA: lysophosphatidate acyltransferase (LOA1, ALE1, TGL4, SLC1, TGL5)
4. Transport: PA(14:1(11Z)/15:0) [Mitochondrial Outer Membrane] => PA(14:1(11Z)/15:0) [Inner Membrane]; transporter: Ups1/Mdm35p heterodimer (UPS1, MDM35)
5. Transport: PA(14:1(11Z)/15:0) [Endoplasmic Reticulum] => PA(14:1(11Z)/15:0) [Mitochondrial Outer Membrane]; transporter: ERMES COMPLEX (MMM1, MDM12, MDM10, MDM34)
6. Cytidine triphosphate + Hydrogen Ion + PA(14:1(11Z)/15:0) => CDP-DG(14:1(11Z)/15:0) + Pyrophosphate; catalysed by Phosphatidate cytidylyltransferase (CDS1, TAM41); EC 2.7.7.41
7. CDP-DG(14:1(11Z)/15:0) + Glycerol 3-phosphate => Cytidine monophosphate + PGP(16:0/16:0) + Hydrogen Ion; catalysed by CDP-diacylglycerol--glycerol-3-phosphate 3-phosphatidyltransferase (PGS1); EC 2.7.8.5
8. Water + PGP(16:0/16:0) => PG(16:0/16:0) + Phosphate; catalysed by Phosphatidylglycerophosphatase GEP4, mitochondrial (GEP4); EC 3.1.3.27
9. PG(16:0/16:0) + CDP-DG(15:1(9Z)/22:1(9Z)) => Cytidine monophosphate + CL(14:1(11Z)/15:0/15:1(9Z)/22:1(9Z)) + Hydrogen Ion; catalysed by Cardiolipin synthase (CMP-forming) (CRD1); EC 2.7.8.41
10. CL(14:1(11Z)/15:0/15:1(9Z)/22:1(9Z)) => CL(14:1(11Z)/15:0/15:1(9Z)/22:1(9Z)) (the change is not specified)
11. CL(14:1(11Z)/15:0/15:1(9Z)/22:1(9Z)) => 1-MLCL(0:0/16:0/16:0/16:0); catalysed by lipase Cldp1 (CENPK1137D_3078)
12. 1-MLCL(0:0/16:0/16:0/16:0) => 2-MLCL(16:0/16:0/16:0/0:0)
13. 2-MLCL(16:0/16:0/16:0/0:0) => 2-MLCL(16:0/16:0/16:0/0:0) (the change is not specified)
14. 2-MLCL(16:0/16:0/16:0/0:0) => CL(14:1(11Z)/15:0/15:1(9Z)/22:1(9Z)); catalysed by transacylase Taz1p (CENPK1137D_1833)

## Proteins
Glycerol-3-phosphate O-acyltransferase 2 (GPT2, P36148); Glycerol-3-phosphate O-acyltransferase 1 (SCT1, P32784); acyl-CoA:lyso-phospholipid acyltransferase (ALE1, Q08548); Probable 1-acyl-sn-glycerol-3-phosphate acyltransferase (SLC1, P33333); Lipase 4 (TGL4, P36165); Lysophosphatidic acid:oleoyl-CoA acyltransferase 1 (LOA1, Q06508); Lipase 5 (TGL5, Q12043); CDP-diacylglycerol--glycerol-3-phosphate 3-phosphatidyltransferase (PGS1, P25578); Phosphatidate cytidylyltransferase, mitochondrial (TAM41, P53230); Phosphatidylglycerophosphatase GEP4, mitochondrial (GEP4, P38812); Protein UPS1, mitochondrial (UPS1, Q05776); Mitochondrial distribution and morphology protein 34 (MDM34, P53083); Phosphatidate cytidylyltransferase (CDS1, P38221); Mitochondrial distribution and morphology protein 35 (MDM35, O60200); Maintenance of mitochondrial morphology protein 1 (MMM1, P41800); Mitochondrial distribution and morphology protein 10 (MDM10, P18409); Mitochondrial distribution and morphology protein 12 (MDM12, Q92328); Cardiolipin synthase (CMP-forming) (CRD1, Q07560); lipase Cldp1 (CENPK1137D_3078, N1P9W4); transacylase Taz1p (CENPK1137D_1833, N1NWI7)

## Metabolites
(2E)-Hexadecenoyl-CoA; 1-MLCL(0:0/16:0/16:0/16:0); 1-palmitoylglycerol 3-phosphate; 2-MLCL(16:0/16:0/16:0/0:0); CDP-DG(14:1(11Z)/15:0); CDP-DG(15:1(9Z)/22:1(9Z)); CL(14:1(11Z)/15:0/15:1(9Z)/22:1(9Z)); Coenzyme A; Cytidine monophosphate; Cytidine triphosphate; Glycerol 3-phosphate; Glycerone phosphate; Hydrogen Ion; NADP; NADPH; PA(14:1(11Z)/15:0); PG(16:0/16:0); PGP(16:0/16:0); Palmityl-CoA; Phosphate; Pyrophosphate; Water

## References
PMID 8196651, PMID 7961476, PMID 15210723, PMID 7476212, PMID 8789261, PMID 9169874, PMID 11544256, PMID 8196765, PMID 24374639, PMID 7608137, PMID 1332308, PMID 8972579, PMID 8203164

Pathway: Cardiolipin Biosynthesis CL(14:1(11Z)/15:0/15:1(9Z)/22:1(9Z)) (SMP0008880, PW009738)